# Metabolic pathways - Methanosarcina sp. WH1 (part 1 of 5)
KEGG pathway mef01100
Organism: Methanosarcina sp. WH1 (Prokaryotes > Archaea > Methanobacteriota > Methanosarcina)
Genes are placed on KEGG's reference pathway by orthology. The organism may not use every step.
Class: Pathway map

[2-Oxocarboxylic acid chain extension, 2-oxoglutarate => 2-oxoadipate => 2-oxopimelate => 2-oxosuberate (module M00608, complete in this genome)]
Step 1: 2-Oxoglutarate + Acetyl-CoA <=> (R)-2-Hydroxybutane-1,2,4-tricarboxylate. Acetyl-CoA + H2O + 2-Oxoglutarate <=> (R)-2-Hydroxybutane-1,2,4-tricarboxylate + CoA (R00271, EC 2.3.3.14). Catalysed by methanogen homocitrate synthase: MSWH1_1527.
Step 2: (R)-2-Hydroxybutane-1,2,4-tricarboxylate <=> (Z)-But-1-ene-1,2,4-tricarboxylate. (R)-2-Hydroxybutane-1,2,4-tricarboxylate <=> (Z)-But-1-ene-1,2,4-tricarboxylate + H2O (R03444, EC 4.2.1.114). Catalysed by methanogen homoaconitase large subunit: MSWH1_0957; methanogen homoaconitase small subunit: MSWH1_0826.
Step 3: (Z)-But-1-ene-1,2,4-tricarboxylate <=> Homoisocitrate. Homoisocitrate <=> (Z)-But-1-ene-1,2,4-tricarboxylate + H2O (R04371, EC 4.2.1.114). Catalysed by methanogen homoaconitase large subunit: MSWH1_0957; methanogen homoaconitase small subunit: MSWH1_0826.
  Alternative to steps 2-3: (R)-2-Hydroxybutane-1,2,4-tricarboxylate <=> Homoisocitrate (R09720, EC 4.2.1.114). Catalysed by methanogen homoaconitase large subunit: MSWH1_0957; methanogen homoaconitase small subunit: MSWH1_0826.
Step 4: Homoisocitrate <=> 2-Oxoadipate. Homoisocitrate + NAD+ <=> 2-Oxoadipate + CO2 + NADH + H+ (R01934, EC 1.1.1.87). Catalysed by methanogen homoisocitrate dehydrogenase: MSWH1_0829.
Step 5: 2-Oxoadipate + Acetyl-CoA <=> (R)-(Homo)2-citrate. 2-Oxoadipate + Acetyl-CoA + H2O <=> (R)-(Homo)2-citrate + CoA (R08331, EC 2.3.3.-). Catalysed by methanogen homocitrate synthase: MSWH1_1527.
Step 6: (R)-(Homo)2-citrate <=> cis-(Homo)2-aconitate. (R)-(Homo)2-citrate <=> cis-(Homo)2-aconitate + H2O (R10392, EC 4.2.1.114). Catalysed by methanogen homoaconitase large subunit: MSWH1_0957; methanogen homoaconitase small subunit: MSWH1_0826.
Step 7: cis-(Homo)2-aconitate <=> (-)-threo-Iso(homo)2-citrate. cis-(Homo)2-aconitate + H2O <=> (-)-threo-Iso(homo)2-citrate (R10393, EC 4.2.1.114). Catalysed by methanogen homoaconitase large subunit: MSWH1_0957; methanogen homoaconitase small subunit: MSWH1_0826.
  Alternative to steps 6-7: (R)-(Homo)2-citrate <=> (-)-threo-Iso(homo)2-citrate (R10391, EC 4.2.1.114). Catalysed by methanogen homoaconitase large subunit: MSWH1_0957; methanogen homoaconitase small subunit: MSWH1_0826.
Step 8: (-)-threo-Iso(homo)2-citrate <=> 2-Oxopimelate. (-)-threo-Iso(homo)2-citrate + NAD+ <=> 2-Oxopimelate + CO2 + NADH + H+ (R08214, EC 1.1.1.-). Catalysed by methanogen homoisocitrate dehydrogenase: MSWH1_0829.
Step 9: 2-Oxopimelate + Acetyl-CoA <=> (R)-(Homo)3-citrate. 2-Oxopimelate + Acetyl-CoA + H2O <=> (R)-(Homo)3-citrate + CoA (R08332, EC 2.3.3.-). Catalysed by methanogen homocitrate synthase: MSWH1_1527.
Step 10: (R)-(Homo)3-citrate <=> cis-(Homo)3-aconitate. (R)-(Homo)3-citrate <=> cis-(Homo)3-aconitate + H2O (R10395, EC 4.2.1.114). Catalysed by methanogen homoaconitase large subunit: MSWH1_0957; methanogen homoaconitase small subunit: MSWH1_0826.
Step 11: cis-(Homo)3-aconitate <=> (-)-threo-Iso(homo)3-citrate. cis-(Homo)3-aconitate + H2O <=> (-)-threo-Iso(homo)3-citrate (R10396, EC 4.2.1.114). Catalysed by methanogen homoaconitase large subunit: MSWH1_0957; methanogen homoaconitase small subunit: MSWH1_0826.
  Alternative to steps 10-11: (R)-(Homo)3-citrate <=> (-)-threo-Iso(homo)3-citrate (R10394, EC 4.2.1.114). Catalysed by methanogen homoaconitase large subunit: MSWH1_0957; methanogen homoaconitase small subunit: MSWH1_0826.
Step 12: (-)-threo-Iso(homo)3-citrate <=> 2-Oxosuberate. (-)-threo-Iso(homo)3-citrate + NAD+ <=> 2-Oxosuberate + CO2 + NADH + H+ (R08215, EC 1.1.1.-). Catalysed by methanogen homoisocitrate dehydrogenase: MSWH1_0829.

[Methanogenesis, CO2 => methane (module M00567, complete in this genome)]
Step 1: CO2 <=> Formylmethanofuran. Formylmethanofuran + 2 Oxidized ferredoxin + H2O <=> Methanofuran + 2 Reduced ferredoxin + CO2 + 2 H+ (R03015, EC 1.2.7.12). Catalysed by formylmethanofuran dehydrogenase subunit A: MSWH1_0217, MSWH1_2574; formylmethanofuran dehydrogenase subunit B: MSWH1_0220, MSWH1_1490, MSWH1_2573; formylmethanofuran dehydrogenase subunit C: MSWH1_0218, MSWH1_2575; formylmethanofuran dehydrogenase subunit D: MSWH1_0219, MSWH1_1489, MSWH1_2572; 4Fe-4S ferredoxin: MSWH1_0216, MSWH1_1494; 4Fe-4S ferredoxin: MSWH1_0422, MSWH1_1491; formylmethanofuran dehydrogenase subunit E: MSWH1_0042, MSWH1_0215, MSWH1_0271.
Step 2: Formylmethanofuran <=> 5-Formyl-5,6,7,8-tetrahydromethanopterin. Formylmethanofuran + 5,6,7,8-Tetrahydromethanopterin <=> Methanofuran + 5-Formyl-5,6,7,8-tetrahydromethanopterin (R03390, EC 2.3.1.101). Catalysed by formylmethanofuran--tetrahydromethanopterin N-formyltransferase: MSWH1_3192.
Step 3: 5-Formyl-5,6,7,8-tetrahydromethanopterin <=> 5,10-Methenyltetrahydromethanopterin. 5,10-Methenyltetrahydromethanopterin + H2O <=> 5-Formyl-5,6,7,8-tetrahydromethanopterin + H+ (R03464, EC 3.5.4.27). Catalysed by methenyltetrahydromethanopterin cyclohydrolase: MSWH1_1963.
Step 4: 5,10-Methenyltetrahydromethanopterin <=> 5,10-Methylenetetrahydromethanopterin. 5,10-Methylenetetrahydromethanopterin + Coenzyme F420 + H+ <=> 5,10-Methenyltetrahydromethanopterin + Reduced coenzyme F420 (R04456, EC 1.5.98.1). Catalysed by methylenetetrahydromethanopterin dehydrogenase: MSWH1_0494.
Step 5: 5,10-Methylenetetrahydromethanopterin <=> 5-Methyl-5,6,7,8-tetrahydromethanopterin. 5,10-Methylenetetrahydromethanopterin + Reduced coenzyme F420 <=> 5-Methyl-5,6,7,8-tetrahydromethanopterin + Coenzyme F420 (R04464, EC 1.5.98.2). Catalysed by 5,10-methylenetetrahydromethanopterin reductase: MSWH1_0878.
Step 6: 5-Methyl-5,6,7,8-tetrahydromethanopterin + Coenzyme M => 2-(Methylthio)ethanesulfonate. 5-Methyl-5,6,7,8-tetrahydromethanopterin + Coenzyme M + 2 Sodium cation(side 1) <=> 5,6,7,8-Tetrahydromethanopterin + 2-(Methylthio)ethanesulfonate + 2 Sodium cation(side 2) (R04347, EC 7.2.1.4). Catalysed by tetrahydromethanopterin S-methyltransferase subunit A: MSWH1_0192; tetrahydromethanopterin S-methyltransferase subunit B: MSWH1_0193; tetrahydromethanopterin S-methyltransferase subunit C: MSWH1_0194; tetrahydromethanopterin S-methyltransferase subunit D: MSWH1_0195; tetrahydromethanopterin S-methyltransferase subunit E: MSWH1_0196; tetrahydromethanopterin S-methyltransferase subunit F: MSWH1_0191; tetrahydromethanopterin S-methyltransferase subunit G: MSWH1_0190; tetrahydromethanopterin S-methyltransferase subunit H: MSWH1_0189, MSWH1_1167.
Step 7: 2-(Methylthio)ethanesulfonate + Coenzyme B <=> Methane + Coenzyme M 7-mercaptoheptanoylthreonine-phosphate heterodisulfide. Coenzyme B + 2-(Methylthio)ethanesulfonate <=> Coenzyme M 7-mercaptoheptanoylthreonine-phosphate heterodisulfide + Methane (R04541, EC 2.8.4.1). Catalysed by methyl-coenzyme M reductase alpha subunit: MSWH1_0089; methyl-coenzyme M reductase beta subunit: MSWH1_0085; methyl-coenzyme M reductase gamma subunit: MSWH1_0088.
Step 8: Coenzyme M 7-mercaptoheptanoylthreonine-phosphate heterodisulfide <=> Coenzyme B + Coenzyme M. Coenzyme B + Coenzyme M + 2 Oxidized ferredoxin <=> Coenzyme M 7-mercaptoheptanoylthreonine-phosphate heterodisulfide + 2 Reduced ferredoxin + 2 H+ (R11931, EC 1.8.7.3). Catalysed by heterodisulfide reductase subunit A2: MSWH1_1493; heterodisulfide reductase subunit B2: MSWH1_2878; heterodisulfide reductase subunit C2: MSWH1_2877; heterodisulfide reductase subunit A1: MSWH1_0940; heterodisulfide reductase subunit B1: MSWH1_0942; heterodisulfide reductase subunit C1: MSWH1_0941. Alternatively: Coenzyme M 7-mercaptoheptanoylthreonine-phosphate heterodisulfide + Dihydromethanophenazine <=> Coenzyme B + Coenzyme M + Methanophenazine (R04540, EC 1.8.98.1). Catalysed by heterodisulfide reductase subunit D: MSWH1_0438; heterodisulfide reductase subunit E: MSWH1_0437. Alternatively: Coenzyme B + Coenzyme M + 2 Coenzyme F420 + 2 Reduced ferredoxin + 2 H+ <=> Coenzyme M 7-mercaptoheptanoylthreonine-phosphate heterodisulfide + 2 Reduced coenzyme F420 + 2 Oxidized ferredoxin (R11928, EC 1.8.98.4). Catalysed by heterodisulfide reductase subunit A2: MSWH1_1493; heterodisulfide reductase subunit B2: MSWH1_2878; heterodisulfide reductase subunit C2: MSWH1_2877. Alternatively: Coenzyme B + Coenzyme M + 2 Reduced ferredoxin + 2 H+ <=> Coenzyme M 7-mercaptoheptanoylthreonine-phosphate heterodisulfide + 2 Oxidized ferredoxin + 2 Hydrogen (R11943, EC 1.8.98.5). Catalysed by heterodisulfide reductase subunit A2: MSWH1_1493; heterodisulfide reductase subunit B2: MSWH1_2878; heterodisulfide reductase subunit C2: MSWH1_2877. Alternatively: Coenzyme B + Coenzyme M + 2 Reduced ferredoxin + 2 CO2 + 2 H+ <=> Coenzyme M 7-mercaptoheptanoylthreonine-phosphate heterodisulfide + 2 Oxidized ferredoxin + 2 Formate (R11944, EC 1.8.98.6). Catalysed by heterodisulfide reductase subunit A2: MSWH1_1493; heterodisulfide reductase subunit B2: MSWH1_2878; heterodisulfide reductase subunit C2: MSWH1_2877; formate dehydrogenase (coenzyme F420) alpha subunit: MSWH1_2086.

[Valine/isoleucine biosynthesis, pyruvate => valine / 2-oxobutanoate => isoleucine (module M00019, complete in this genome)]
Step 1: Pyruvate <=> (S)-2-Acetolactate. (S)-2-Acetolactate + CO2 <=> 2 Pyruvate (R00226, EC 2.2.1.6). Catalysed by acetolactate synthase I/II/III large subunit: MSWH1_0809, MSWH1_2287; acetolactate synthase I/III small subunit: MSWH1_0810.
Step 2: (S)-2-Acetolactate <=> 3-Hydroxy-3-methyl-2-oxobutanoic acid (R05071, EC 1.1.1.86). Catalysed by ketol-acid reductoisomerase: MSWH1_0811.
Step 3: 3-Hydroxy-3-methyl-2-oxobutanoic acid => (R)-2,3-Dihydroxy-3-methylbutanoate. (R)-2,3-Dihydroxy-3-methylbutanoate + NADP+ <=> 3-Hydroxy-3-methyl-2-oxobutanoic acid + NADPH + H+ (R04440, EC 1.1.1.86). Catalysed by ketol-acid reductoisomerase: MSWH1_0811.
  Alternative to steps 2-3: (S)-2-Acetolactate => (R)-2,3-Dihydroxy-3-methylbutanoate. (R)-2,3-Dihydroxy-3-methylbutanoate + NADP+ <=> (S)-2-Acetolactate + NADPH + H+ (R04439, EC 1.1.1.86). Catalysed by ketol-acid reductoisomerase: MSWH1_0811.
Step 4: (R)-2,3-Dihydroxy-3-methylbutanoate <=> 3-Methyl-2-oxobutanoic acid. (R)-2,3-Dihydroxy-3-methylbutanoate <=> 3-Methyl-2-oxobutanoic acid + H2O (R04441, EC 4.2.1.9). Catalysed by dihydroxy-acid dehydratase: MSWH1_1165.
Step 5: 3-Methyl-2-oxobutanoic acid <=> L-Valine. L-Valine + 2-Oxoglutarate <=> 3-Methyl-2-oxobutanoic acid + L-Glutamate (R01214, EC 2.6.1.42). Catalysed by branched-chain amino acid aminotransferase: MSWH1_2944.
Step 6: New starting compound: 2-Oxobutanoate <=> (S)-2-Aceto-2-hydroxybutanoate. Pyruvate + 2-Oxobutanoate <=> (S)-2-Aceto-2-hydroxybutanoate + CO2 (R08648, EC 2.2.1.6). Catalysed by acetolactate synthase I/II/III large subunit: MSWH1_0809, MSWH1_2287; acetolactate synthase I/III small subunit: MSWH1_0810.
Step 7: (S)-2-Aceto-2-hydroxybutanoate <=> (R)-3-Hydroxy-3-methyl-2-oxopentanoate (R05069, EC 1.1.1.86). Catalysed by ketol-acid reductoisomerase: MSWH1_0811.
Step 8: (R)-3-Hydroxy-3-methyl-2-oxopentanoate => (R)-2,3-Dihydroxy-3-methylpentanoate. (R)-2,3-Dihydroxy-3-methylpentanoate + NADP+ <=> (R)-3-Hydroxy-3-methyl-2-oxopentanoate + NADPH + H+ (R05068, EC 1.1.1.86). Catalysed by ketol-acid reductoisomerase: MSWH1_0811.
Step 9: (R)-2,3-Dihydroxy-3-methylpentanoate <=> (S)-3-Methyl-2-oxopentanoic acid. (R)-2,3-Dihydroxy-3-methylpentanoate <=> (S)-3-Methyl-2-oxopentanoic acid + H2O (R05070, EC 4.2.1.9). Catalysed by dihydroxy-acid dehydratase: MSWH1_1165.
Step 10: (S)-3-Methyl-2-oxopentanoic acid <=> L-Isoleucine. L-Isoleucine + 2-Oxoglutarate <=> (S)-3-Methyl-2-oxopentanoic acid + L-Glutamate (R02199, EC 2.6.1.42). Catalysed by branched-chain amino acid aminotransferase: MSWH1_2944.

[Methanogenesis, acetate => methane (module M00357, complete in this genome)]
Step 1: Acetate <=> Acetyl phosphate. ATP + Acetate <=> ADP + Acetyl phosphate (R00315, EC 2.7.2.1). Catalysed by acetate kinase: MSWH1_2331.
Step 2: Acetyl phosphate <=> Acetyl-CoA. Acetyl-CoA + Orthophosphate <=> CoA + Acetyl phosphate (R00230, EC 2.3.1.8). Catalysed by phosphate acetyltransferase: MSWH1_2330.
  Alternative to steps 1-2: Acetate <=> Acetyl-CoA. ATP + Acetate + CoA <=> AMP + Diphosphate + Acetyl-CoA (R00235, EC 6.2.1.1). Catalysed by acetyl-CoA synthetase: MSWH1_1306.
Step 3: Acetyl-CoA <=> 5-Methyl-5,6,7,8-tetrahydromethanopterin. Acetyl-CoA + 5,6,7,8-Tetrahydromethanopterin <=> CoA + 5-Methyl-5,6,7,8-tetrahydromethanopterin + CO (R09096). Catalysed by acetyl-CoA decarbonylase/synthase, CODH/ACS complex subunit beta: MSWH1_0794; acetyl-CoA decarbonylase/synthase, CODH/ACS complex subunit delta: MSWH1_0792; acetyl-CoA decarbonylase/synthase, CODH/ACS complex subunit gamma: MSWH1_0791.
Step 4: 5-Methyl-5,6,7,8-tetrahydromethanopterin + Coenzyme M => 2-(Methylthio)ethanesulfonate. Reaction R04347 (MSWH1_0192, MSWH1_0193, MSWH1_0194, MSWH1_0195, MSWH1_0196, MSWH1_0191, MSWH1_0190, MSWH1_0189, MSWH1_1167), as in step 6 of module M00567.
Step 5: 2-(Methylthio)ethanesulfonate + Coenzyme B <=> Methane + Coenzyme M 7-mercaptoheptanoylthreonine-phosphate heterodisulfide. Reaction R04541 (MSWH1_0089, MSWH1_0085, MSWH1_0088), as in step 7 of module M00567.
Step 6: Coenzyme M 7-mercaptoheptanoylthreonine-phosphate heterodisulfide <=> Coenzyme B + Coenzyme M. Reaction R11931 (MSWH1_1493, MSWH1_2878, MSWH1_2877, MSWH1_0940, MSWH1_0942, MSWH1_0941), as in step 8 of module M00567. Alternatively: Reaction R04540 (MSWH1_0438, MSWH1_0437), as in step 8 of module M00567. Alternatively: Reaction R11928 (MSWH1_1493, MSWH1_2878, MSWH1_2877), as in step 8 of module M00567. Alternatively: Reaction R11943 (MSWH1_1493, MSWH1_2878, MSWH1_2877), as in step 8 of module M00567. Alternatively: Reaction R11944 (MSWH1_1493, MSWH1_2878, MSWH1_2877, MSWH1_2086), as in step 8 of module M00567.

[Glycolysis (Embden-Meyerhof pathway), glucose => pyruvate (module M00001, complete in this genome)]
Step 1: alpha-D-Glucose <=> alpha-D-Glucose 6-phosphate. alpha-D-Glucose + ADP <=> alpha-D-Glucose 6-phosphate + AMP (R09085, EC 2.7.1.147). Catalysed by ADP-dependent phosphofructokinase/glucokinase: MSWH1_2360, MSWH1_2361.
Step 2: alpha-D-Glucose 6-phosphate <=> D-Fructose 6-phosphate (R13199, EC 5.3.1.9). Catalysed by glucose-6-phosphate isomerase, archaeal: MSWH1_2586.
Step 3: D-Fructose 6-phosphate <=> D-Fructose 1,6-bisphosphate. ADP + D-Fructose 6-phosphate <=> AMP + D-Fructose 1,6-bisphosphate (R05805, EC 2.7.1.146). Catalysed by ADP-dependent phosphofructokinase/glucokinase: MSWH1_2360, MSWH1_2361.
Step 4: D-Fructose 1,6-bisphosphate <=> Glycerone phosphate + D-Glyceraldehyde 3-phosphate (R01068, EC 4.1.2.13). Catalysed by fructose-bisphosphate aldolase / 6-deoxy-5-ketofructose 1-phosphate synthase: MSWH1_0770; fructose-bisphosphate aldolase / 2-amino-3,7-dideoxy-D-threo-hept-6-ulosonate synthase: MSWH1_0053, MSWH1_0299.
Step 5: Glycerone phosphate <=> D-Glyceraldehyde 3-phosphate. D-Glyceraldehyde 3-phosphate <=> Glycerone phosphate (R01015, EC 5.3.1.1). Catalysed by triosephosphate isomerase (TIM): MSWH1_0037.
Step 6: D-Glyceraldehyde 3-phosphate <=> 3-Phospho-D-glyceroyl phosphate. D-Glyceraldehyde 3-phosphate + Orthophosphate + NAD+ <=> 3-Phospho-D-glyceroyl phosphate + NADH + H+ (R01061, EC 1.2.1.59). Catalysed by glyceraldehyde-3-phosphate dehydrogenase (NAD(P)+) (phosphorylating): MSWH1_1524. Alternatively: D-Glyceraldehyde 3-phosphate + Orthophosphate + NADP+ <=> 3-Phospho-D-glyceroyl phosphate + NADPH + H+ (R01063, EC 1.2.1.59). Catalysed by glyceraldehyde-3-phosphate dehydrogenase (NAD(P)+) (phosphorylating): MSWH1_1524.
Step 7: 3-Phospho-D-glyceroyl phosphate <=> 3-Phospho-D-glycerate. ATP + 3-Phospho-D-glycerate <=> ADP + 3-Phospho-D-glyceroyl phosphate (R01512, EC 2.7.2.3). Catalysed by phosphoglycerate kinase: MSWH1_2344.
Step 8: 3-Phospho-D-glycerate <=> 2-Phospho-D-glycerate. 2-Phospho-D-glycerate <=> 3-Phospho-D-glycerate (R01518, EC 5.4.2.11, 5.4.2.12). Catalysed by 2,3-bisphosphoglycerate-dependent phosphoglycerate mutase: MSWH1_2101; 2,3-bisphosphoglycerate-independent phosphoglycerate mutase: MSWH1_0383; 2,3-bisphosphoglycerate-independent phosphoglycerate mutase: MSWH1_3089.
Step 9: 2-Phospho-D-glycerate <=> Phosphoenolpyruvate. 2-Phospho-D-glycerate <=> Phosphoenolpyruvate + H2O (R00658, EC 4.2.1.11). Catalysed by enolase 1/2/3: MSWH1_1151.
Step 10: Phosphoenolpyruvate <=> Pyruvate. ATP + Pyruvate <=> ADP + Phosphoenolpyruvate (R00200, EC 2.7.1.40). Catalysed by pyruvate kinase: MSWH1_0769.

[Methanogenesis, methylamine/dimethylamine/trimethylamine => methane (module M00563, complete in this genome)]
Step 1: Methylamine <=> 2-(Methylthio)ethanesulfonate. Methylamine + Coenzyme M <=> Ammonia + 2-(Methylthio)ethanesulfonate (R09998, EC 2.1.1.247, 2.1.1.248). Catalysed by [methyl-Co(III) methylamine-specific corrinoid protein]:coenzyme M methyltransferase: MSWH1_3073; methylamine---corrinoid protein Co-methyltransferase: MSWH1_1133, MSWH1_3075, MSWH1_3077; monomethylamine corrinoid protein: MSWH1_1134, MSWH1_3074, MSWH1_3076.
Step 2: New starting compound: Dimethylamine <=> 2-(Methylthio)ethanesulfonate. Dimethylamine + Coenzyme M <=> 2-(Methylthio)ethanesulfonate + Methylamine (R09999, EC 2.1.1.247, 2.1.1.249). Catalysed by [methyl-Co(III) methylamine-specific corrinoid protein]:coenzyme M methyltransferase: MSWH1_3073; dimethylamine---corrinoid protein Co-methyltransferase: MSWH1_0342, MSWH1_1227, MSWH1_1620, MSWH1_2498; dimethylamine corrinoid protein: MSWH1_0337, MSWH1_1226, MSWH1_1621, MSWH1_2497.
Step 3: New starting compound: Trimethylamine <=> 2-(Methylthio)ethanesulfonate. Trimethylamine + Coenzyme M <=> 2-(Methylthio)ethanesulfonate + Dimethylamine (R09124, EC 2.1.1.247, 2.1.1.250). Catalysed by [methyl-Co(III) methylamine-specific corrinoid protein]:coenzyme M methyltransferase: MSWH1_3073; trimethylamine---corrinoid protein Co-methyltransferase: MSWH1_0338, MSWH1_2500; trimethylamine corrinoid protein: MSWH1_0339, MSWH1_0602, MSWH1_2501, MSWH1_2994.
Step 4: 2-(Methylthio)ethanesulfonate + Coenzyme B <=> Methane + Coenzyme M 7-mercaptoheptanoylthreonine-phosphate heterodisulfide. Reaction R04541 (MSWH1_0089, MSWH1_0085, MSWH1_0088), as in step 7 of module M00567.
Step 5: Coenzyme M 7-mercaptoheptanoylthreonine-phosphate heterodisulfide <=> Coenzyme B. Reaction R11931 (MSWH1_1493, MSWH1_2878, MSWH1_2877, MSWH1_0940, MSWH1_0942, MSWH1_0941), as in step 8 of module M00567. Alternatively: Reaction R04540 (MSWH1_0438, MSWH1_0437), as in step 8 of module M00567. Alternatively: Reaction R11928 (MSWH1_1493, MSWH1_2878, MSWH1_2877), as in step 8 of module M00567. Alternatively: Reaction R11943 (MSWH1_1493, MSWH1_2878, MSWH1_2877), as in step 8 of module M00567. Alternatively: Reaction R11944 (MSWH1_1493, MSWH1_2878, MSWH1_2877, MSWH1_2086), as in step 8 of module M00567.

[C5 isoprenoid biosynthesis, mevalonate pathway, archaea (module M00849, complete in this genome)]
Step 1: Acetyl-CoA <=> Acetoacetyl-CoA. 2 Acetyl-CoA <=> CoA + Acetoacetyl-CoA (R00238, EC 2.3.1.9). Catalysed by acetyl-CoA C-acetyltransferase: MSWH1_0353.
Step 2: Acetoacetyl-CoA + Acetyl-CoA <=> (S)-3-Hydroxy-3-methylglutaryl-CoA. (S)-3-Hydroxy-3-methylglutaryl-CoA + CoA <=> Acetyl-CoA + H2O + Acetoacetyl-CoA (R01978, EC 2.3.3.10). Catalysed by hydroxymethylglutaryl-CoA synthase: MSWH1_0354.
Step 3: (S)-3-Hydroxy-3-methylglutaryl-CoA <=> (R)-Mevalonate. (R)-Mevalonate + CoA + 2 NADP+ <=> (S)-3-Hydroxy-3-methylglutaryl-CoA + 2 NADPH + 2 H+ (R02082, EC 1.1.1.34). Catalysed by hydroxymethylglutaryl-CoA reductase (NADPH): MSWH1_0969.
Step 4: (R)-Mevalonate <=> (R)-5-Phosphomevalonate. ATP + (R)-Mevalonate <=> ADP + (R)-5-Phosphomevalonate (R02245, EC 2.7.1.36). Catalysed by mevalonate kinase: MSWH1_2734.
Step 5: (R)-5-Phosphomevalonate <=> trans-Anhydromevalonate 5-phosphate. (R)-5-Phosphomevalonate <=> trans-Anhydromevalonate 5-phosphate + H2O (R12894, EC 4.2.1.182). Catalysed by phosphomecalonate degydratase small subunit: MSWH1_0171; phosphomecalonate degydratase large subunit: MSWH1_0172.
Step 6: trans-Anhydromevalonate 5-phosphate <=> Isopentenyl phosphate. trans-Anhydromevalonate 5-phosphate <=> Isopentenyl phosphate + CO2 (R12895, EC 4.1.1.126). Catalysed by flavin prenyltransferase: MSWH1_0461; anhydromevalonate phosphate decarboxylase: MSWH1_0173.
Step 7: From the product of step 3: (R)-Mevalonate <=> (R)-Mevalonate 3-phosphate. Reaction R10779. No gene is listed for this step.
Step 8: (R)-Mevalonate 3-phosphate <=> (R)-Mevalonate 3,5-bisphosphate. Reaction R10780. No gene is listed for this step.
Step 9: (R)-Mevalonate 3,5-bisphosphate <=> Isopentenyl phosphate. Reaction R10781. No gene is listed for this step.
Step 10: Isopentenyl phosphate <=> Isopentenyl diphosphate. ATP + Isopentenyl phosphate <=> ADP + Isopentenyl diphosphate (R10093, EC 2.7.4.26). Catalysed by isopentenyl phosphate kinase: MSWH1_2735.
Step 11: Isopentenyl diphosphate <=> Dimethylallyl diphosphate (R01123, EC 5.3.3.2). Catalysed by isopentenyl-diphosphate Delta-isomerase: MSWH1_2736.

[Tryptophan biosynthesis, chorismate => tryptophan (module M00023, complete in this genome)]
Step 1: Chorismate <=> Anthranilate. Chorismate + Ammonia <=> Anthranilate + Pyruvate + H2O (R00985, EC 4.1.3.27). Catalysed by anthranilate synthase component I: MSWH1_1453; anthranilate synthase component II: MSWH1_1452. Alternatively: Chorismate + L-Glutamine <=> Anthranilate + Pyruvate + L-Glutamate (R00986, EC 4.1.3.27). Catalysed by anthranilate synthase component I: MSWH1_1453; anthranilate synthase component II: MSWH1_1452.
Step 2: Anthranilate <=> N-(5-Phospho-D-ribosyl)anthranilate. N-(5-Phospho-D-ribosyl)anthranilate + Diphosphate <=> Anthranilate + 5-Phospho-alpha-D-ribose 1-diphosphate (R01073, EC 2.4.2.18). Catalysed by anthranilate phosphoribosyltransferase: MSWH1_1455.
Step 3: N-(5-Phospho-D-ribosyl)anthranilate <=> 1-(2-Carboxyphenylamino)-1-deoxy-D-ribulose 5-phosphate (R03509, EC 5.3.1.24). Catalysed by phosphoribosylanthranilate isomerase: MSWH1_1454.
Step 4: 1-(2-Carboxyphenylamino)-1-deoxy-D-ribulose 5-phosphate <=> Indoleglycerol phosphate. 1-(2-Carboxyphenylamino)-1-deoxy-D-ribulose 5-phosphate <=> Indoleglycerol phosphate + CO2 + H2O (R03508, EC 4.1.1.48). Catalysed by indole-3-glycerol phosphate synthase: MSWH1_1458.
Step 5: Indoleglycerol phosphate <=> L-Tryptophan. L-Serine + Indoleglycerol phosphate <=> L-Tryptophan + D-Glyceraldehyde 3-phosphate + H2O (R02722, EC 4.2.1.20). Catalysed by tryptophan synthase alpha chain: MSWH1_1456; tryptophan synthase beta chain: MSWH1_1457; tryptophan synthase beta chain: MSWH1_0617.

[De novo pyrimidine biosynthesis, glutamine (+ PRPP) => UMP (module M00051, complete in this genome)]
Step 1: L-Glutamine <=> Carbamoyl phosphate. 2 ATP + L-Glutamine + HCO3- + H2O <=> 2 ADP + Orthophosphate + L-Glutamate + Carbamoyl phosphate (R00575, EC 6.3.5.5). Catalysed by carbamoyl-phosphate synthase large subunit: MSWH1_1740, MSWH1_3003; carbamoyl-phosphate synthase small subunit: MSWH1_1741.
Step 2: Carbamoyl phosphate <=> N-Carbamoyl-L-aspartate. Carbamoyl phosphate + L-Aspartate <=> Orthophosphate + N-Carbamoyl-L-aspartate (R01397, EC 2.1.3.2). Catalysed by aspartate carbamoyltransferase catalytic subunit: MSWH1_3045; aspartate carbamoyltransferase regulatory subunit: MSWH1_3044.
Step 3: N-Carbamoyl-L-aspartate <=> (S)-Dihydroorotate. (S)-Dihydroorotate + H2O <=> N-Carbamoyl-L-aspartate (R01993, EC 3.5.2.3). Catalysed by dihydroorotase: MSWH1_2535.
Step 4: (S)-Dihydroorotate <=> Orotate. (S)-Dihydroorotate + NAD+ <=> Orotate + H+ + NADH (R01869, EC 1.3.1.14). Catalysed by dihydroorotate dehydrogenase electron transfer subunit: MSWH1_2718; dihydroorotate dehydrogenase (NAD+) catalytic subunit: MSWH1_2717.
Step 5: Orotate + 5-Phospho-alpha-D-ribose 1-diphosphate <=> Orotidine 5'-phosphate. Orotidine 5'-phosphate + Diphosphate <=> Orotate + 5-Phospho-alpha-D-ribose 1-diphosphate (R01870, EC 2.4.2.10). Catalysed by orotate phosphoribosyltransferase: MSWH1_1029.
Step 6: Orotidine 5'-phosphate <=> UMP. Orotidine 5'-phosphate <=> UMP + CO2 (R00965, EC 4.1.1.23). Catalysed by orotidine-5'-phosphate decarboxylase: MSWH1_2314.

[F420 biosynthesis, archaea (module M00378, complete in this genome)]
Step 1: 5-Amino-6-(1-D-ribitylamino)uracil <=> 5-Amino-5-(4-hydroxybenzyl)-6-(D-ribitylimino)-5,6-dihydrouracil. 5-Amino-6-(1-D-ribitylamino)uracil + L-Tyrosine + S-Adenosyl-L-methionine <=> 5-Amino-5-(4-hydroxybenzyl)-6-(D-ribitylimino)-5,6-dihydrouracil + Iminoglycine + L-Methionine + 5'-Deoxyadenosine (R12161, EC 2.5.1.147). Catalysed by 5-amino-6-(D-ribitylamino)uracil---L-tyrosine 4-hydroxyphenyl transferase: MSWH1_1901, MSWH1_1902.
Step 2: 5-Amino-5-(4-hydroxybenzyl)-6-(D-ribitylimino)-5,6-dihydrouracil <=> 7,8-Didemethyl-8-hydroxy-5-deazariboflavin. 5-Amino-5-(4-hydroxybenzyl)-6-(D-ribitylimino)-5,6-dihydrouracil + S-Adenosyl-L-methionine <=> 7,8-Didemethyl-8-hydroxy-5-deazariboflavin + Ammonia + L-Methionine + 5'-Deoxyadenosine (R12162, EC 4.3.1.32). Catalysed by 7,8-didemethyl-8-hydroxy-5-deazariboflavin synthase: MSWH1_1903.
Step 3: New starting compound: (2S)-2-Phospholactate <=> (2S)-Lactyl-2-diphospho-5'-guanosine. (2S)-2-Phospholactate + GTP <=> (2S)-Lactyl-2-diphospho-5'-guanosine + Diphosphate (R09397, EC 2.7.7.68). Catalysed by 2-phospho-L-lactate/phosphoenolpyruvate guanylyltransferase: MSWH1_1900.
Step 4: (2S)-Lactyl-2-diphospho-5'-guanosine + 7,8-Didemethyl-8-hydroxy-5-deazariboflavin <=> Coenzyme F420-0. 7,8-Didemethyl-8-hydroxy-5-deazariboflavin + (2S)-Lactyl-2-diphospho-5'-guanosine <=> Coenzyme F420-0 + GMP (R09398, EC 2.7.8.28). Catalysed by LPPG:FO 2-phospho-L-lactate transferase: MSWH1_0464.
Step 5: Coenzyme F420-0 <=> Coenzyme F420-1. Coenzyme F420-0 + GTP + L-Glutamate <=> Coenzyme F420-1 + GDP + Orthophosphate (R09399, EC 6.3.2.31). Catalysed by coenzyme F420-0:L-glutamate ligase / coenzyme F420-1:gamma-L-glutamate ligase: MSWH1_3086.
Step 6: Coenzyme F420-1 <=> Coenzyme F420. Coenzyme F420-1 + GTP + L-Glutamate <=> Coenzyme F420 + GDP + Orthophosphate (R09400, EC 6.3.2.34). Catalysed by coenzyme F420-0:L-glutamate ligase / coenzyme F420-1:gamma-L-glutamate ligase: MSWH1_3086.

[Pentose bisphosphate pathway (nucleoside degradation), archaea, nucleoside/NMP => 3-PGA/glycerone phosphate (module M00968, complete in this genome)]
Step 1: Uridine <=> alpha-D-Ribose 1-phosphate. Reaction R01876. No gene is listed for this step.
Step 2: New starting compound: Guanosine <=> alpha-D-Ribose 1-phosphate. Reaction R02147. No gene is listed for this step.
Step 3: alpha-D-Ribose 1-phosphate <=> D-Ribose 1,5-bisphosphate. Reaction R11535 or R13089. No gene is listed for this step.
Step 4: New starting compound: AMP <=> D-Ribose 1,5-bisphosphate. AMP + Orthophosphate <=> Adenine + D-Ribose 1,5-bisphosphate (R10836, EC 2.4.2.57). Catalysed by AMP phosphorylase: MSWH1_2026.
Step 5: New starting compound: CMP <=> D-Ribose 1,5-bisphosphate. CMP + Orthophosphate <=> Cytosine + D-Ribose 1,5-bisphosphate (R10837, EC 2.4.2.57). Catalysed by AMP phosphorylase: MSWH1_2026.
Step 6: New starting compound: UMP <=> D-Ribose 1,5-bisphosphate. UMP + Orthophosphate <=> Uracil + D-Ribose 1,5-bisphosphate (R10838, EC 2.4.2.57). Catalysed by AMP phosphorylase: MSWH1_2026.
Step 7: D-Ribose 1,5-bisphosphate <=> D-Ribulose 1,5-bisphosphate (R10555, EC 5.3.1.29). Catalysed by ribose 1,5-bisphosphate isomerase: MSWH1_0276.
Step 8: D-Ribulose 1,5-bisphosphate <=> 3-Phospho-D-glycerate. D-Ribulose 1,5-bisphosphate + Oxygen <=> 3-Phospho-D-glycerate + 2-Phosphoglycolate (R03140, EC 4.1.1.39). Catalysed by ribulose-bisphosphate carboxylase large chain: MSWH1_0079.
Step 9: From the product of step 7: D-Ribulose 1,5-bisphosphate <=> D-Ribulose 1-phosphate. Reaction R13090. No gene is listed for this step.
Step 10: D-Ribulose 1-phosphate <=> Glycerone phosphate. D-Ribulose 1-phosphate <=> Glycerone phosphate + Glycolaldehyde (R12696, EC 4.1.2.17). Catalysed by L-fuculose-phosphate aldolase: MSWH1_0184.

[Methanofuran biosynthesis (module M00935, complete in this genome)]
Step 1: D-Glyceraldehyde 3-phosphate <=> (5-Formylfuran-3-yl)methyl phosphate. (5-Formylfuran-3-yl)methyl phosphate + Orthophosphate + 2 H2O <=> 2 D-Glyceraldehyde 3-phosphate (R10935, EC 4.2.3.153). Catalysed by (5-formylfuran-3-yl)methyl phosphate synthase: MSWH1_0488.
